Galactose metabolism in an organism or community that the file does not name
Subsystem of GCF_964249795.1 (pascalaldo/bigg_models_data), a genome-scale metabolic model of an organism or community that the file does not name. It holds 4 reactions and 5 genes.
The model file names no subsystems; reactions are grouped by the subsystem or pathway that their identifiers have in BiGG, VMH, KEGG or MetaCyc, so a group may be only a fragment of its pathway.

1. Galactose-6-phosphate isomerase
   D-Galactose 6-phosphate ⇌ D-Tagatose 6-phosphate  (cytosol)
   Genes: CLOINNGCF_964249795_04110 and CLOINNGCF_964249795_21810

2. CT6PT
   CTP + D-Tagatose 6-phosphate → CDP + H+ + D-Tagatose 1,6-biphosphate  (cytosol)
   Genes: CLOINNGCF_964249795_00835

3. UT6PT
   D-Tagatose 6-phosphate + UTP → H+ + D-Tagatose 1,6-biphosphate + UDP  (cytosol)
   Genes: CLOINNGCF_964249795_00835

4. Aldose 1-epimerase (galactose), EC 5.1.3.3
   Beta D-Galactose → D-Galactose  (cytosol)
   Genes: CLOINNGCF_964249795_05520 or CLOINNGCF_964249795_09335